Methionine and cysteine metabolism in Helicobacter pylori GAM250T
Subsystem of AGORA2 Helicobacter pylori GAM250T, a genome-scale metabolic model of Helicobacter pylori GAM250T, version 2.01. It holds 13 reactions and 11 genes.
Reactions are grouped by the subsystem they have in other AGORA2 strains.

- hydrogen cyanide + 3-mercaptopyruvate -> H+ + Pyruvate + thiocyanate in the cytoplasm. 3-Mercaptopyruvate Sulfurtransferase (EC 2.8.1.2), encoded by WP_025448342.1 or WP_001155617.1 or HMPREF1412_RS02900.
- L-Methionine Sulfoxide + Reduced thioredoxin <-> H2O + L-methionine + Oxidized thioredoxin in the cytoplasm. L-methionine-S-oxide reductase, reversible (EC 1.8.4.13, 1.8.4.14), encoded by HMPREF1412_RS06820.
- ATP + H2O + L-methionine -> S-Adenosyl-L-methionine + phosphate + Diphosphate in the cytoplasm. Methionine Adenosyltransferase (EC 2.5.1.6), encoded by HMPREF1412_RS06685.
- 3 S-Adenosyl-L-methionine <-> 3 5-Methylthioadenosine + 4 H+ + Nicotianamine in the cytoplasm. S-adenosyl-L-methionine:S-adenosyl-L-methionine 3-amino-3-carboxypropyltransferase, encoded by WP_025448364.1.
- O-Acetyl-L-serine + Reduced thioredoxin + thiosulfate(2-) <-> Acetate + L-cysteine + H+ + Sulfite + Oxidized thioredoxin in the cytoplasm. cysteine synthase (Thiosulfate) (EC 2.5.1.47), encoded by WP_025448364.1.
- L-cysteine + H2O -> Hydrogen sulfide + Ammonium + Pyruvate in the cytoplasm. Cysteine Desulfhydrase (EC 4.4.1.1), encoded by HMPREF1412_RS07525.
- O-Acetyl-L-serine + Hydrogen sulfide -> Acetate + L-cysteine + H+ in the cytoplasm. cysteine synthase (EC 2.5.1.47), encoded by 1159040.3.590_8.peg.
- 3-mercaptopyruvate + Sulfite -> Pyruvate + thiosulfate(2-) in the cytoplasm. 3-Mercaptopyruvate:Cyanide Sulfurtransferase (EC 2.8.1.2), encoded by WP_025448342.1 or HMPREF1412_RS02900 or WP_001155617.1.
- S-Ribosyl-L-homocysteine -> 4,5-dihydroxy-2,3-pentanedione + L-homocysteine in the cytoplasm. S-ribosylhomocysteine cleavage enzyme (EC 4.4.1.21), encoded by HMPREF1412_RS07530.
- L-homocysteine + L-serine -> L-cystathionine + H2O in the cytoplasm. Cystathionine Beta-Synthase (EC 4.2.1.22), encoded by 1159040.3.590_8.peg.
- L-cystathionine + H2O -> 2-Oxobutanoate + L-cysteine + Ammonium in the cytoplasm. Cystathionine G-Lyase (EC 4.4.1.1), encoded by HMPREF1412_RS07525.
- Acetyl-CoA + L-serine -> O-Acetyl-L-serine + CoA in the cytoplasm. Serine acetyltransferase (EC 2.3.1.30), encoded by 1159040.3.635_1.peg.
- L-serine -> Ammonium + Pyruvate in the cytoplasm. L-Serine Ammonia-Lyase Ec:4.3.1.17, encoded by HMPREF1412_RS06385 and HMPREF1412_RS06385.